AGORA 1.03 Escherichia coli UTI89 (UPEC): Purine catabolism
Organism: Escherichia coli UTI89 (UPEC)
20 reactions and 21 genes.

1. 5aizc decarboxylase
   5-amino-1-(5-phospho-D-ribosyl)imidazole-4-carboxylate + proton → 5-amino-1-(5-phospho-D-ribosyl)imidazole + carbon dioxide  (cytosol)
   Genes: 364106.8.peg.656 and 364106.8.peg.657

2. Adenosine Deaminase, EC 3.5.4.4
   Adenosine + Water + proton → Inosine + Ammonium  (cytosol)
   Genes: 364106.8.peg.1856

3. Purine-Nucleoside Phosphorylase (Inosine), EC 2.4.2.1, 2.4.2.15
   Inosine + hydrogenphosphate ⇌ Hypoxanthine + alpha-D-Ribose 1-phosphate  (cytosol)
   Genes: 364106.8.peg.2746 or 364106.8.peg.5020

4. Purine-Nucleoside Phosphorylase (Deoxyinosine), EC 2.4.2.1, 2.4.2.4
   Deoxyinosine + hydrogenphosphate ⇌ 2-Deoxy-D-ribose 1-phosphate + Hypoxanthine  (cytosol)
   Genes: 364106.8.peg.2746 or 364106.8.peg.5020

5. Purine-Nucleoside Phosphorylase (Deoxyadenosine), EC 2.4.2.1
   2-deoxyadenosine + hydrogenphosphate ⇌ 2-Deoxy-D-ribose 1-phosphate + Adenine  (cytosol)
   Genes: 364106.8.peg.2746 or 364106.8.peg.5020

6. Purine-Nucleoside Phosphorylase (Deoxyguanosine), EC 2.4.2.1, 2.4.2.4
   Deoxyguanosine + hydrogenphosphate ⇌ 2-Deoxy-D-ribose 1-phosphate + Guanine  (cytosol)
   Genes: 364106.8.peg.2746 or 364106.8.peg.5020

7. Guanine Deaminase, EC 3.5.4.3
   Guanine + Water + proton → Ammonium + Xanthine  (cytosol)
   Genes: 364106.8.peg.3240

8. xanthine phosphoribosyltransferase, EC 2.4.2.22, 2.4.2.8
   5-Phospho-alpha-D-ribose 1-diphosphate + Xanthine → Diphosphate + Xanthosine 5-phosphate  (cytosol)
   Genes: 364106.8.peg.266 or 364106.8.peg.395

9. Xanthine:NAD+ Oxidoreductase
   Water + Nicotinamide adenine dinucleotide + Xanthine → proton + Nicotinamide adenine dinucleotide - reduced + Urate  (cytosol)
   Genes: 364106.8.peg.3223 and 364106.8.peg.3224 and 364106.8.peg.3225

10. Purine-Nucleoside Phosphorylase (Guanosine), EC 2.4.2.1, 2.4.2.15
   Guanosine + hydrogenphosphate ⇌ Guanine + alpha-D-Ribose 1-phosphate  (cytosol)
   Genes: 364106.8.peg.2746 or 364106.8.peg.5020

11. adenosine hydrolase, EC 3.2.2.1, 3.2.2.7, 3.2.2.8
   Adenosine + Water → Adenine + D-ribose  (cytosol)
   Genes: 364106.8.peg.159 or 364106.8.peg.2468 or 364106.8.peg.749

12. R06605 (unclear reaction, KEGG)
   5-Hydroxy-2-oxo-4-ureido-2,5-dihydro-1H-imidazole-5-carboxylate + proton → (R)-Allantoin + carbon dioxide  (cytosol)

13. 2-oxo-4-hydroxy-4-carboxy-5-ureidoimidazoline decarboxylase
   5-Hydroxy-2-oxo-4-ureido-2,5-dihydro-1H-imidazole-5-carboxylate + proton → Allantoin + carbon dioxide  (cytosol)

14. allantoinase, EC 3.5.2.5
   Allantoin + Water → allantoate + proton  (cytosol)
   Genes: 364106.8.peg.646

15. allantoate amidinohydrolase decarboxylating
   allantoate + Water + 2 proton → carbon dioxide + Ammonium + Ureidoglycine  (cytosol)
   Genes: 364106.8.peg.650

16. Ureidoglycine aminohydrolase
   Water + Ureidoglycine ⇌ Ammonium + (-)-Ureidoglycolate  (cytosol)
   Genes: 364106.8.peg.650

17. ureidoglycolate dehydrogenase, EC 1.1.1.154, 1.1.1.350
   Nicotinamide adenine dinucleotide + (-)-Ureidoglycolate → proton + Nicotinamide adenine dinucleotide - reduced + Oxalureate  (cytosol)
   Genes: 364106.8.peg.651

18. (S)-urdglyc[c]:nad[c]P+ oxidoreductase
   Nicotinamide adenine dinucleotide phosphate + (-)-Ureidoglycolate ⇌ proton + Nicotinamide adenine dinucleotide phosphate - reduced + Oxalureate  (cytosol)
   Genes: 364106.8.peg.651

19. RE3352C
   5-Hydroxyisourate + Water ⇌ Allantoin + carbon dioxide  (cytosol)

20. 5-Nucleotidase (IMP), EC 3.1.3.5, 3.1.3.99
   Water + IMP → Inosine + hydrogenphosphate  (cytosol)
   Genes: (364106.8.peg.4416 and 364106.8.peg.4417 and 364106.8.peg.4419) or 364106.8.peg.614

Genes: 364106.8.peg.656, 364106.8.peg.657, 364106.8.peg.1856, 364106.8.peg.159, 364106.8.peg.2468, 364106.8.peg.749, 364106.8.peg.650, 364106.8.peg.646, 364106.8.peg.3240, 364106.8.peg.4416, 364106.8.peg.4417, 364106.8.peg.4419, 364106.8.peg.614, 364106.8.peg.2746, 364106.8.peg.5020, 364106.8.peg.651, 364106.8.peg.266, 364106.8.peg.395, 364106.8.peg.3223, 364106.8.peg.3224, 364106.8.peg.3225